Pathway: Microbial metabolism in diverse environments - Pollutimonas thiosulfatoxidans (part 2 of 2)
KEGG pathway pus01120
Organism: Pollutimonas thiosulfatoxidans (Prokaryotes > Bacteria > Betaproteobacteria > Pollutimonas)
Derived from the reference map by orthology, which does not show that the pathway is active here.
Only part of this genome's gene assignments is listed here.

## Further reactions
  Glycolate <=> Glyoxylate. Glycolate + Acceptor <=> Glyoxylate + Reduced acceptor (R00476, EC 1.1.99.14). Catalysed by glycolate dehydrogenase FAD-linked subunit: CKA81_07480; glycolate dehydrogenase FAD-binding subunit: CKA81_07475; glycolate dehydrogenase iron-sulfur subunit: CKA81_07470.
  Glycolate <=> Glyoxylate. Glycolate + NAD+ <=> Glyoxylate + NADH + H+ (R00717, EC 1.1.1.29). Catalysed by glycerate dehydrogenase: CKA81_05615.
  Fumarate + Acetoacetate <=> 4-Fumarylacetoacetate. Acetoacetate + Fumarate <=> 4-Fumarylacetoacetate + H2O (R01364, EC 3.7.1.2). Catalysed by fumarylacetoacetase: fahA (CKA81_00535), fahA (CKA81_10415).
  (S)-Malate <=> Glyoxylate. (S)-Malate + CoA <=> Acetyl-CoA + H2O + Glyoxylate (R00472, EC 2.3.3.9). Catalysed by malate synthase: CKA81_14250.
  Pyruvate <=> Phosphoenolpyruvate. ATP + Pyruvate <=> ADP + Phosphoenolpyruvate (R00200, EC 2.7.1.40). Catalysed by pyruvate kinase: pyk (CKA81_07625).
  Pyruvate <=> Acetyl-CoA. Pyruvate + CoA + NAD+ <=> Acetyl-CoA + CO2 + NADH + H+ (R00209, EC 1.2.1.104). Catalysed by pyruvate dehydrogenase E1 component: aceE (CKA81_06160); dihydrolipoyl dehydrogenase: lpdA (CKA81_04315), lpdA (CKA81_06150), CKA81_06195, lpdA (CKA81_08095), CKA81_08790; pyruvate dehydrogenase E2 component (dihydrolipoyllysine-residue acetyltransferase): aceF (CKA81_06155).
  Succinate semialdehyde <=> Succinate. Succinate semialdehyde + NAD+ + H2O <=> Succinate + NADH + H+ (R00713, EC 1.2.1.16). Catalysed by succinate-semialdehyde dehydrogenase / glutarate-semialdehyde dehydrogenase: CKA81_14640.
  Succinate semialdehyde <=> Succinate. Succinate semialdehyde + NADP+ + H2O <=> Succinate + NADPH + H+ (R00714, EC 1.2.1.16, 1.2.1.79). Catalysed by succinate-semialdehyde dehydrogenase / glutarate-semialdehyde dehydrogenase: CKA81_14640.
  L-Glutamate <=> L-Glutamine. 2 L-Glutamate + NADP+ <=> L-Glutamine + 2-Oxoglutarate + NADPH + H+ (R00114, EC 1.4.1.13). Catalysed by glutamate synthase (NADPH) small chain: gltD.
  2-Oxoglutarate <=> Succinyl-CoA. 2-Oxoglutarate + CoA + NAD+ <=> Succinyl-CoA + CO2 + NADH + H+ (R08549, EC 1.2.1.105). Catalysed by 2-oxoglutarate dehydrogenase E1 component: CKA81_08105; dihydrolipoyl dehydrogenase: lpdA, CKA81_06195, CKA81_08790.
  (S)-4-Amino-5-oxopentanoate <=> 5-Aminolevulinate. 5-Aminolevulinate <=> (S)-4-Amino-5-oxopentanoate (R02272, EC 5.4.3.8). Catalysed by glutamate-1-semialdehyde 2,1-aminomutase: hemL (CKA81_10985).
  Hydroxymethylbilane <=> Uroporphyrinogen III. Hydroxymethylbilane <=> Uroporphyrinogen III + H2O (R03165, EC 4.2.1.75). Catalysed by uroporphyrinogen-III synthase: CKA81_06535.
  Uroporphyrinogen III <=> Precorrin 2. 2 S-Adenosyl-L-methionine + Uroporphyrinogen III <=> 2 S-Adenosyl-L-homocysteine + Precorrin 2 (R03194, EC 2.1.1.107). Catalysed by uroporphyrin-III C-methyltransferase / precorrin-2 dehydrogenase / sirohydrochlorin ferrochelatase: cobA (CKA81_09050).
  Precorrin 2 <=> Sirohydrochlorin. Precorrin 2 + NAD+ <=> Sirohydrochlorin + NADH + H+ (R03947, EC 1.3.1.76). Catalysed by uroporphyrin-III C-methyltransferase / precorrin-2 dehydrogenase / sirohydrochlorin ferrochelatase: cobA.
  Isocitrate <=> Glyoxylate. Isocitrate <=> Succinate + Glyoxylate (R00479, EC 4.1.3.1). Catalysed by isocitrate/methylisocitrate lyase: CKA81_07045.
  L-Serine <=> 5,10-Methylenetetrahydromethanopterin. L-Serine + 5,6,7,8-Tetrahydromethanopterin <=> 5,10-Methylenetetrahydromethanopterin + Glycine + H2O (R09099, EC 2.1.2.1). Catalysed by glycine hydroxymethyltransferase: glyA.
  2-Phospho-D-glycerate <=> 3-Phospho-D-glycerate (R01518, EC 5.4.2.11). Catalysed by 2,3-bisphosphoglycerate-dependent phosphoglycerate mutase: gpmA (CKA81_15860).
  alpha-D-Glucose 6-phosphate <=> beta-D-Fructose 6-phosphate (R02740, EC 5.3.1.9). Catalysed by glucose-6-phosphate isomerase: CKA81_13445.
  Homogentisate <=> 4-Maleylacetoacetate. Homogentisate + Oxygen <=> 4-Maleylacetoacetate (R02519, EC 1.13.11.5). Catalysed by homogentisate 1,2-dioxygenase: CKA81_00540, CKA81_10420.
  4-Maleylacetoacetate <=> 4-Fumarylacetoacetate (R03181, EC 5.2.1.2). Catalysed by maleylacetoacetate isomerase: maiA (CKA81_02680).
  Formate <=> CO2. Formate + NAD+ <=> H+ + CO2 + NADH (R00519, EC 1.17.1.9). Catalysed by formate dehydrogenase major subunit: CKA81_00675, CKA81_04775; formate dehydrogenase iron-sulfur subunit: CKA81_00680; formate dehydrogenase subunit delta: CKA81_00665; formate dehydrogenase subunit gamma: CKA81_00685.
  Benzoyl-CoA <=> 2,3-Epoxy-2,3-dihydrobenzoyl-CoA. Benzoyl-CoA + NADPH + H+ + Oxygen <=> 2,3-Epoxy-2,3-dihydrobenzoyl-CoA + NADP+ + H2O (R09555, EC 1.14.13.208). Catalysed by benzoyl-CoA 2,3-epoxidase subunit A: boxA (CKA81_01060); benzoyl-CoA 2,3-epoxidase subunit B: boxB (CKA81_01055).
  S-Formylglutathione <=> Formate. S-Formylglutathione + H2O <=> Formate + Glutathione (R00527, EC 3.1.2.12). Catalysed by S-formylglutathione hydrolase: fghA (CKA81_14925).
  D-Gluconic acid <=> 6-Phospho-D-gluconate. ATP + D-Gluconic acid <=> ADP + 6-Phospho-D-gluconate (R01737, EC 2.7.1.12). Catalysed by gluconokinase: CKA81_14185.
  D-Gluconic acid <=> 2-Keto-D-gluconic acid. D-Gluconic acid + NADP+ <=> 2-Keto-D-gluconic acid + NADPH + H+ (R01739, EC 1.1.1.215). Catalysed by glyoxylate/hydroxypyruvate/2-ketogluconate reductase: CKA81_01410.
  Ectoine <=> 5-Hydroxyectoine. Ectoine + 2-Oxoglutarate + Oxygen <=> 5-Hydroxyectoine + Succinate + CO2 (R08050, EC 1.14.11.55). Catalysed by ectoine hydroxylase: thpD (CKA81_07515).
  2-Oxohept-3-enedioate <=> 2,4-Dihydroxyhept-2-enedioate. 2-Oxohept-3-enedioate + H2O <=> 2,4-Dihydroxyhept-2-enedioate (R04132, EC 4.2.1.-). Catalysed by 2-oxo-hept-3-ene-1,7-dioate hydratase: hpaH (CKA81_00050).
  3-Hydroxypimeloyl-CoA <=> 3-Oxopimeloyl-CoA. 3-Hydroxypimeloyl-CoA + NAD+ <=> 3-Oxopimeloyl-CoA + NADH + H+ (R05305, EC 1.1.1.35). Catalysed by 3-hydroxyacyl-CoA dehydrogenase / enoyl-CoA hydratase / 3-hydroxybutyryl-CoA epimerase: CKA81_14630.
  Xanthine <=> Urate. Xanthine + NAD+ + H2O <=> Urate + NADH + H+ (R02103, EC 1.17.1.4). Catalysed by xanthine dehydrogenase small subunit: xdhA (CKA81_06855); xanthine dehydrogenase large subunit: xdhB (CKA81_06850).
  5-Hydroxyisourate <=> 5-Hydroxy-2-oxo-4-ureido-2,5-dihydro-1H-imidazole-5-carboxylate. 5-Hydroxyisourate + H2O <=> 5-Hydroxy-2-oxo-4-ureido-2,5-dihydro-1H-imidazole-5-carboxylate (R06601, EC 3.5.2.17). Catalysed by 5-hydroxyisourate hydrolase: uraH (CKA81_06885).
  Allantoate <=> (S)-Ureidoglycolate + Urea. Allantoate + H2O <=> (S)-Ureidoglycolate + Urea (R02422, EC 3.5.3.4). Catalysed by allantoicase: alc (CKA81_06865).
  Urea <=> HCO3- + Ammonia. Urea + 2 H2O <=> HCO3- + 2 Ammonia (R13420, EC 3.5.1.5). Catalysed by urease subunit alpha: ureC (CKA81_03550); urease subunit gamma: CKA81_03565.
  Ammonia <=> L-Glutamine. ATP + L-Glutamate + Ammonia <=> ADP + Orthophosphate + L-Glutamine (R00253, EC 6.3.1.2). Catalysed by glutamine synthetase: glnA (CKA81_05475).
  Acrylic acid <=> Propenoyl-CoA. Acetyl-CoA + Acrylic acid <=> Acetate + Propenoyl-CoA (R05509, EC 2.8.3.12). Catalysed by glutaconate CoA-transferase, subunit B: CKA81_12740.
  Acrylic acid <=> Acrylamide. Acrylic acid + Ammonia <=> Acrylamide + H2O (R05551, EC 3.5.1.4). Catalysed by amidase: CKA81_01910.
  D-Glucose 1-phosphate <=> UDP-glucose. UTP + D-Glucose 1-phosphate <=> Diphosphate + UDP-glucose (R00289, EC 2.7.7.9). Catalysed by UTP--glucose-1-phosphate uridylyltransferase: galU (CKA81_12495).
  O-Phospho-L-serine <=> L-Serine. O-Phospho-L-serine + H2O <=> L-Serine + Orthophosphate (R00582, EC 3.1.3.3). Catalysed by phosphoserine phosphatase: serB (CKA81_02095).
  Ethanol <=> Acetaldehyde. Ethanol + NAD+ <=> Acetaldehyde + NADH + H+ (R00754, EC 1.1.1.1). Catalysed by alcohol dehydrogenase, propanol-preferring: CKA81_01400.
  Benzoyl phosphate <=> Benzoate. Benzoyl phosphate + H2O <=> Benzoate + Orthophosphate (R01421, EC 3.6.1.7). Catalysed by acylphosphatase: CKA81_05695.
  Pyridoxamine <=> Pyridoxal. Pyridoxamine + H2O + Oxygen <=> Pyridoxal + Ammonia + Hydrogen peroxide (R01710, EC 1.4.3.5). Catalysed by pyridoxamine 5'-phosphate oxidase: pdxH (CKA81_01100).
  Pyridoxine <=> Pyridoxal. Pyridoxine + Oxygen <=> Pyridoxal + Hydrogen peroxide (R01711, EC 1.4.3.5). Catalysed by pyridoxamine 5'-phosphate oxidase: pdxH.
  L-Homoserine <=> O-Phospho-L-homoserine. ATP + L-Homoserine <=> ADP + O-Phospho-L-homoserine (R01771, EC 2.7.1.39). Catalysed by homoserine kinase type II: CKA81_05020.
  L-Homoserine <=> L-Aspartate 4-semialdehyde. L-Homoserine + NAD+ <=> L-Aspartate 4-semialdehyde + NADH + H+ (R01773, EC 1.1.1.3). Catalysed by homoserine dehydrogenase: CKA81_07865.
  L-Homoserine <=> L-Aspartate 4-semialdehyde. L-Homoserine + NADP+ <=> L-Aspartate 4-semialdehyde + NADPH + H+ (R01775, EC 1.1.1.3). Catalysed by homoserine dehydrogenase: CKA81_07865.
  Pectate <=> 4-(4-Deoxy-alpha-D-gluc-4-enuronosyl)-D-galacturonate. Pectate <=> 4-(4-Deoxy-alpha-D-gluc-4-enuronosyl)-D-galacturonate + Pectate (R02361, EC 4.2.2.2). Catalysed by pectate lyase: CKA81_10105.
  N-Succinyl-LL-2,6-diaminoheptanedioate <=> LL-2,6-Diaminoheptanedioate. N-Succinyl-LL-2,6-diaminoheptanedioate + H2O <=> Succinate + LL-2,6-Diaminoheptanedioate (R02734, EC 3.5.1.18). Catalysed by succinyl-diaminopimelate desuccinylase: CKA81_13600.
  meso-2,6-Diaminoheptanedioate <=> L-Lysine. meso-2,6-Diaminoheptanedioate <=> L-Lysine + CO2 (R00451, EC 4.1.1.20). Catalysed by diaminopimelate decarboxylase: lysA (CKA81_14780).
  (2E)-5-Methylhexa-2,4-dienoyl-CoA <=> 3-Hydroxy-5-methylhex-4-enoyl-CoA. (2E)-5-Methylhexa-2,4-dienoyl-CoA + H2O <=> 3-Hydroxy-5-methylhex-4-enoyl-CoA (R08093, EC 4.2.1.17). Catalysed by enoyl-CoA hydratase: CKA81_11410; 3-hydroxyacyl-CoA dehydrogenase / enoyl-CoA hydratase / 3-hydroxybutyryl-CoA epimerase: CKA81_14630.
  3-Hydroxy-5-methylhex-4-enoyl-CoA <=> 5-Methyl-3-oxo-4-hexenoyl-CoA. 3-Hydroxy-5-methylhex-4-enoyl-CoA + NAD+ <=> 5-Methyl-3-oxo-4-hexenoyl-CoA + NADH + H+ (R08094, EC 1.1.1.35). Catalysed by 3-hydroxyacyl-CoA dehydrogenase / enoyl-CoA hydratase / 3-hydroxybutyryl-CoA epimerase: CKA81_14630.
  Protoanemonin <=> cis-Acetylacrylate. Protoanemonin + H2O <=> cis-Acetylacrylate (R05510, EC 3.1.1.45). Catalysed by carboxymethylenebutenolidase: CKA81_07960, CKA81_15305.
  2,3,4,5-Tetrahydrodipicolinate <=> N-Succinyl-2-L-amino-6-oxoheptanedioate. Succinyl-CoA + 2,3,4,5-Tetrahydrodipicolinate + H2O <=> CoA + N-Succinyl-2-L-amino-6-oxoheptanedioate (R04365, EC 2.3.1.117). Catalysed by 2,3,4,5-tetrahydropyridine-2,6-dicarboxylate N-succinyltransferase: dapD (CKA81_03950).
  cis-4-Carboxymethylenebut-2-en-4-olide <=> 2-Maleylacetate. cis-4-Carboxymethylenebut-2-en-4-olide + H2O <=> 2-Maleylacetate (R03893, EC 3.1.1.45). Catalysed by carboxymethylenebutenolidase: CKA81_07960, CKA81_15305.
  Chloroacetaldehyde <=> Chloroacetic acid. Chloroacetaldehyde + NAD+ + H2O <=> Chloroacetic acid + NADH + H+ (R05286, EC 1.2.1.3). Catalysed by aldehyde dehydrogenase (NAD+): CKA81_00975.
  Chloroacetic acid <=> Glycolate. Chloroacetic acid + H2O <=> Glycolate + Hydrochloric acid (R05287, EC 3.8.1.2). Catalysed by 2-haloacid dehalogenase: CKA81_06020, CKA81_15145.
  trans-3-Chloro-2-propene-1-ol <=> trans-3-Chloroallyl aldehyde. trans-3-Chloro-2-propene-1-ol + NAD+ <=> trans-3-Chloroallyl aldehyde + NADH + H+ (R05233, EC 1.1.1.1). Catalysed by alcohol dehydrogenase, propanol-preferring: CKA81_01400.
  trans-3-Chloroallyl aldehyde <=> trans-3-Chloroacrylic acid. trans-3-Chloroallyl aldehyde + H2O <=> trans-3-Chloroacrylic acid + 2 H+ (R05237, EC 1.2.1.3). Catalysed by aldehyde dehydrogenase (NAD+): CKA81_00975.
  cis-3-Chloro-2-propene-1-ol <=> cis-3-Chloroallyl aldehyde. cis-3-Chloro-2-propene-1-ol + NAD+ <=> cis-3-Chloroallyl aldehyde + NADH + H+ (R05234, EC 1.1.1.1). Catalysed by alcohol dehydrogenase, propanol-preferring: CKA81_01400.
  cis-3-Chloroallyl aldehyde <=> cis-3-Chloroacrylic acid. cis-3-Chloroallyl aldehyde + H2O <=> cis-3-Chloroacrylic acid + 2 H+ (R05238, EC 1.2.1.3). Catalysed by aldehyde dehydrogenase (NAD+): CKA81_00975.
  Fluorene <=> Fluoren-9-ol. Fluorene + Oxygen + NADH + H+ <=> Fluoren-9-ol + NAD+ + H2O (R05422, EC 1.14.12.12, 1.14.12.-). Catalysed by naphthalene 1,2-dioxygenase ferredoxin component: CKA81_17030.
  Fluorene <=> (+)-(3S,4R)-cis-3,4-Dihydroxy-3,4-dihydrofluorene. Fluorene + Oxygen + NADH + H+ <=> (+)-(3S,4R)-cis-3,4-Dihydroxy-3,4-dihydrofluorene + NAD+ (R05423, EC 1.14.12.12). Catalysed by naphthalene 1,2-dioxygenase ferredoxin component: CKA81_17030.
  Ethylbenzene <=> Styrene. Ethylbenzene <=> Styrene + 2 H+ (R05424, EC 1.14.12.12). Catalysed by naphthalene 1,2-dioxygenase ferredoxin component: CKA81_17030.
  Ethylbenzene <=> (S)-1-Phenylethanol. Ethylbenzene + Oxygen + NADH + H+ <=> (S)-1-Phenylethanol + NAD+ + H2O (R05425, EC 1.14.12.12). Catalysed by naphthalene 1,2-dioxygenase ferredoxin component: CKA81_17030.
  Acetophenone <=> 2-Hydroxyacetophenone. 2 Acetophenone + Oxygen <=> 2 2-Hydroxyacetophenone (R05427, EC 1.14.12.12). Catalysed by naphthalene 1,2-dioxygenase ferredoxin component: CKA81_17030.
  (S)-1-Phenylethanol <=> Acetophenone. (S)-1-Phenylethanol + Oxygen + NADH + H+ <=> Acetophenone + NAD+ + 2 H2O (R05426, EC 1.14.12.12). Catalysed by naphthalene 1,2-dioxygenase ferredoxin component: CKA81_17030.
  cis-2-Chloro-4-carboxymethylenebut-2-en-1,4-olide <=> 2-Chloromaleylacetate. cis-2-Chloro-4-carboxymethylenebut-2-en-1,4-olide + H2O <=> 2-Chloromaleylacetate (R05511, EC 3.1.1.45). Catalysed by carboxymethylenebutenolidase: CKA81_07960, CKA81_15305.
  trans-4-Carboxymethylenebut-2-en-4-olide <=> 2-Maleylacetate. trans-4-Carboxymethylenebut-2-en-4-olide + H2O <=> 2-Maleylacetate (R06838, EC 3.1.1.45). Catalysed by carboxymethylenebutenolidase: CKA81_07960, CKA81_15305.
  2,5-Dichloro-carboxymethylenebut-2-en-4-olide <=> 2,5-Dichloro-4-oxohex-2-enedioate. 2,5-Dichloro-carboxymethylenebut-2-en-4-olide + H2O <=> 2,5-Dichloro-4-oxohex-2-enedioate (R06835, EC 3.1.1.45). Catalysed by carboxymethylenebutenolidase: CKA81_07960, CKA81_15305.
  1-Methylnaphthalene <=> cis-1,2-Dihydroxy-1,2-dihydro-8-methylnaphthalene. 1-Methylnaphthalene + Oxygen + NADH + H+ <=> cis-1,2-Dihydroxy-1,2-dihydro-8-methylnaphthalene + NAD+ (R06909, EC 1.14.12.12). Catalysed by naphthalene 1,2-dioxygenase ferredoxin component: CKA81_17030.
  1-Hydroxymethylnaphthalene <=> 1-Naphthaldehyde. 1-Hydroxymethylnaphthalene + NAD+ <=> 1-Naphthaldehyde + NADH + H+ (R06917, EC 1.1.1.1). Catalysed by alcohol dehydrogenase, propanol-preferring: CKA81_01400.
  (2-Naphthyl)methanol <=> 2-Naphthaldehyde. (2-Naphthyl)methanol + NAD+ <=> 2-Naphthaldehyde + NADH + H+ (R06927, EC 1.1.1.1). Catalysed by alcohol dehydrogenase, propanol-preferring: CKA81_01400.
  (2-Naphthyl)methanol <=> cis-1,2-Dihydroxy-1,2-dihydro-7-hydroxymethylnaphthalene. (2-Naphthyl)methanol + Oxygen + NADH + H+ <=> cis-1,2-Dihydroxy-1,2-dihydro-7-hydroxymethylnaphthalene + NAD+ (R06930, EC 1.14.12.12). Catalysed by naphthalene 1,2-dioxygenase ferredoxin component: CKA81_17030.
  2-Methylnaphthalene <=> cis-1,2-Dihydroxy-1,2-dihydro-7-methylnaphthalene. 2-Methylnaphthalene + Oxygen + NADH + H+ <=> cis-1,2-Dihydroxy-1,2-dihydro-7-methylnaphthalene + NAD+ (R06937, EC 1.14.12.12). Catalysed by naphthalene 1,2-dioxygenase ferredoxin component: CKA81_17030.
  2-Phenylacetamide <=> Phenylacetic acid. 2-Phenylacetamide + H2O <=> Phenylacetic acid + Ammonia (R02540, EC 3.5.1.4). Catalysed by amidase: CKA81_01910.
  Anthracene <=> Anthracene-cis-1,2-dihydrodiol. Anthracene + Oxygen + NADH + H+ <=> Anthracene-cis-1,2-dihydrodiol + NAD+ (R07704, EC 1.14.12.12). Catalysed by naphthalene 1,2-dioxygenase ferredoxin component: CKA81_17030.
  Nitrobenzene <=> Catechol. Nitrobenzene + Oxygen + NADH + H+ <=> Catechol + Nitrite + NAD+ (R07706, EC 1.14.12.23). Catalysed by naphthalene 1,2-dioxygenase ferredoxin component: CKA81_17030.
  Benzamide <=> Benzoate. Benzamide + H2O <=> Benzoate + Ammonia (R05590, EC 3.5.1.4). Catalysed by amidase: CKA81_01910.
  5-Fluoromuconolactone <=> 2-Maleylacetate. 5-Fluoromuconolactone + H2O <=> 2-Maleylacetate + Hydrofluoric acid (R08120, EC 3.1.1.45). Catalysed by carboxymethylenebutenolidase: CKA81_07960, CKA81_15305.
  4-Fluoromuconolactone <=> 2-Maleylacetate. 4-Fluoromuconolactone + H2O <=> 2-Maleylacetate + Hydrofluoric acid (R08121, EC 3.1.1.45). Catalysed by carboxymethylenebutenolidase: CKA81_07960, CKA81_15305.
  L-Fuconate <=> 2-Dehydro-3-deoxy-L-fuconate. L-Fuconate <=> 2-Dehydro-3-deoxy-L-fuconate + H2O (R03688, EC 4.2.1.68). Catalysed by L-fuconate dehydratase: CKA81_04790.
  2,3,5-Trichlorodienelactone <=> 2,3,5-Trichloromaleylacetate. 2,3,5-Trichlorodienelactone + H2O <=> 2,3,5-Trichloromaleylacetate (R09136, EC 3.1.1.45). Catalysed by carboxymethylenebutenolidase: CKA81_07960, CKA81_15305.
  Benzo[a]pyrene <=> Benzo[a]pyrene-cis-9,10-dihydrodiol. Benzo[a]pyrene + Oxygen + NADH + H+ <=> Benzo[a]pyrene-cis-9,10-dihydrodiol + NAD+ (R09159, EC 1.14.12.12). Catalysed by naphthalene 1,2-dioxygenase ferredoxin component: CKA81_17030.
  3-Chloro-2-methyldienelactone <=> 3-Chloro-2-methylmaleylacetate. 3-Chloro-2-methyldienelactone + H2O <=> 3-Chloro-2-methylmaleylacetate (R09220, EC 3.1.1.45). Catalysed by carboxymethylenebutenolidase: CKA81_07960, CKA81_15305.
  2-Chloro-5-methyl-cis-dienelactone <=> 2-Chloro-5-methylmaleylacetate. 2-Chloro-5-methyl-cis-dienelactone + H2O <=> 2-Chloro-5-methylmaleylacetate (R09222, EC 3.1.1.45). Catalysed by carboxymethylenebutenolidase: CKA81_07960, CKA81_15305.
  2,4-Dinitrotoluene <=> 4-Methyl-5-nitrocatechol. 2,4-Dinitrotoluene + NADH + Oxygen + H+ <=> 4-Methyl-5-nitrocatechol + NAD+ + Nitrite (R09233, EC 1.14.12.24). Catalysed by naphthalene 1,2-dioxygenase ferredoxin component: CKA81_17030.
  Methanesulfonic acid <=> Sulfite. Methanesulfonic acid + Reduced FMN + Oxygen <=> FMN + Sulfite + H2O + Formaldehyde (R10206, EC 1.14.14.34, 1.14.14.5). Catalysed by FMN reductase: msuE (CKA81_11985).

## Other genes on the map
  CKA81_12870: hypothetical protein [K01796; EC 5.1.99.4]

## Modules complete in this genome
  Ectoine biosynthesis, aspartate => ectoine (M00033)
  Pentose phosphate pathway, oxidative phase, glucose-6P => ribulose-5P (M00006)
  Pentose phosphate pathway, non-oxidative phase, fructose-6P => ribose-5P (M00007)
  Methylcitrate cycle (M00982)

## Related pathways
  Glycolysis / Gluconeogenesis; Citrate cycle (TCA cycle); Pentose phosphate pathway; Fructose and mannose metabolism; Ascorbate and aldarate metabolism; Purine metabolism; Glycine, serine and threonine metabolism; Lysine biosynthesis; Lysine degradation; Tyrosine metabolism; Phenylalanine metabolism; Chlorocyclohexane and chlorobenzene degradation; Benzoate degradation; Fluorobenzoate degradation; Phosphonate and phosphinate metabolism; Inositol phosphate metabolism; Pyruvate metabolism; Dioxin degradation; Xylene degradation; Toluene degradation; Polycyclic aromatic hydrocarbon degradation; Chloroalkane and chloroalkene degradation; Naphthalene degradation; Aminobenzoate degradation; Glyoxylate and dicarboxylate metabolism; Nitrotoluene degradation; Ethylbenzene degradation; Styrene degradation; Methane metabolism; Carbon fixation by Calvin cycle; Other carbon fixation pathways; Vitamin B6 metabolism; Nicotinate and nicotinamide metabolism; Pinene, camphor and geraniol degradation; Nitrogen metabolism; Sulfur metabolism; Caprolactam degradation
